Terpenoid backbone biosynthesis in an organism or community that the file does not name
Subsystem of bin24.fa_assembly.RAST.mdl (vicru93/Community-scale-metabolic-modelling-in-AD), a genome-scale metabolic model of an organism or community that the file does not name. It holds 12 reactions and 10 genes.
The model file names no subsystems; reactions are grouped by the subsystem or pathway that their identifiers have in BiGG, VMH, KEGG or MetaCyc, so a group may be only a fragment of its pathway.

- NADPH + H+ + 1-Hydroxy-2-methyl-2-butenyl 4-diphosphate => H2O + NADP + DMAPP in the cytosol. dimethyallyl diphosphate:NADP+ oxidoreductase (EC 1.17.1.2), encoded by bin24.fa_assembly.RAST.CDS.2308 and bin24.fa_assembly.RAST.CDS.2308_mRNA.
- Isopentenyldiphosphate + DMAPP => PPi + H+ + Geranyldiphosphate in the cytosol. Dimethylallyl-diphosphate:isopentenyl-diphosphate (EC 2.5.1.1), no gene assigned.
- Isopentenyldiphosphate + Geranyldiphosphate => PPi + H+ + Farnesyldiphosphate in the cytosol. Geranyl-diphosphate:isopentenyl-diphosphate geranyltrans-transferase (EC 2.5.1.10), encoded by bin24.fa_assembly.RAST.CDS.464_mRNA and bin24.fa_assembly.RAST.CDS.464.
- 3 Isopentenyldiphosphate + Farnesyldiphosphate => 3 PPi + 3 H+ + all-trans-Hexaprenyl diphosphate in the cytosol. (2E,6E)-farnesyl-diphosphate:isopentenyl-diphosphate farnesyltranstransferase (adding 3 isopentenyl units) (EC 2.5.1.83), no gene assigned.
- NADP + 2-C-methyl-D-erythritol4-phosphate <=> NADPH + H+ + 1-deoxy-D-xylulose5-phosphate in the cytosol. 1-Deoxy-D-xylulose-5-phosphate isomeroreductase (EC 1.1.1.267), encoded by bin24.fa_assembly.RAST.CDS.379_mRNA and bin24.fa_assembly.RAST.CDS.379.
- NADH + H+ + 1-Hydroxy-2-methyl-2-butenyl 4-diphosphate => H2O + NAD + DMAPP in the cytosol. 1-hydroxy-2-methyl-2-(E)-butenyl 4-diphosphate reductase (dmpp) (EC 1.17.1.2), encoded by (bin24.fa_assembly.RAST.CDS.2308 and bin24.fa_assembly.RAST.CDS.2308_mRNA) or bin24.fa_assembly.RAST.CDS.2308.
- NADH + H+ + 1-Hydroxy-2-methyl-2-butenyl 4-diphosphate => H2O + NAD + Isopentenyldiphosphate in the cytosol. isopentenyl-diphosphate:NAD+ oxidoreductase (EC 1.17.1.2), encoded by bin24.fa_assembly.RAST.CDS.2308 and bin24.fa_assembly.RAST.CDS.2308_mRNA.
- 7 Isopentenyldiphosphate + trans,trans,cis-Geranylgeranyl diphosphate => 7 PPi + 7 H+ + Bactoprenyl diphosphate in the cytosol. (2E,6E)-farnesyl-diphosphate:isopentenyl-diphosphate cistransferase (adding 8 isopentenyl units) (EC 2.5.1.31), no gene assigned.
- CTP + 2-C-methyl-D-erythritol4-phosphate => PPi + 4--cytidine5-diphospho-2-C-methyl-D-erythritol in the cytosol. CTP: 2-C-Methyl-D-erythritol 4-phosphate cytidylyltransferase (EC 2.7.7.60), encoded by bin24.fa_assembly.RAST.CDS.267 and bin24.fa_assembly.RAST.CDS.267_mRNA.
- ATP + 4--cytidine5-diphospho-2-C-methyl-D-erythritol => ADP + H+ + 2-phospho-4--cytidine5-diphospho-2-C-methyl-D-erythritol in the cytosol. ATP:4-(Cytidine 5'-diphospho)-2-C-methyl-D-erythritol 2-phosphotransferase (EC 2.7.1.148), no gene assigned.
- 2-phospho-4--cytidine5-diphospho-2-C-methyl-D-erythritol <=> CMP + 2-C-methyl-D-erythritol2-4-cyclodiphosphate in the cytosol. 2-Phospho-4-(cytidine 5'-diphospho)-2-C-methyl-D-erythritol CMP-lyase (cyclizing) (EC 4.6.1.12), encoded by bin24.fa_assembly.RAST.CDS.818_mRNA and bin24.fa_assembly.RAST.CDS.818.
- NADPH + H+ + 1-Hydroxy-2-methyl-2-butenyl 4-diphosphate => H2O + NADP + Isopentenyldiphosphate in the cytosol. isopentenyl-diphosphate:NAD(P)+ oxidoreductase (EC 1.17.1.2), encoded by (bin24.fa_assembly.RAST.CDS.2308 and bin24.fa_assembly.RAST.CDS.2308_mRNA) or bin24.fa_assembly.RAST.CDS.2308.